KBase model GCF_000092865.1: Citrate cycle (TCA cycle)
Organism: Cellulomonas flavigena DSM 20109
8 reactions and 7 genes.
The model file names no subsystems; reactions are grouped by the subsystem or pathway that their identifiers have in BiGG, VMH, KEGG or MetaCyc, so a group may be only a fragment of its pathway.

1. (S)-malate:NAD+ oxidoreductase (rxn00248_c0), EC 1.1.1.299, 1.1.1.37
   NAD + L-Malate <=> NADH + Oxaloacetate + H+  (cytosol)
   Genes: CFLA_RS12740

2. acetyl-CoA:oxaloacetate C-acetyltransferase (thioester-hydrolysing) (rxn00256_c0), EC 2.3.3.1, 2.3.3.16, 2.3.3.3
   H2O + Acetyl-CoA + Oxaloacetate => CoA + H+ + Citrate  (cytosol)
   Genes: CFLA_RS05010

3. citrate hydro-lyase (cis-aconitate-forming) (rxn00974_c0), EC 4.2.1.3, 4.2.1.4
   Citrate <=> H2O + cis-Aconitate  (cytosol)
   Genes: CFLA_RS08650

4. isocitrate hydro-lyase (cis-aconitate-forming) (rxn01388_c0), EC 4.2.1.3
   Isocitrate <=> H2O + cis-Aconitate  (cytosol)
   Genes: CFLA_RS08650

5. Succinate:CoA ligase (ADP-forming) (rxn00285_c0), EC 6.2.1.5
   ATP + CoA + Succinate <=> ADP + Phosphate + Succinyl-CoA  (cytosol)
   Genes: CFLA_RS12810 and CFLA_RS12815

6. (S)-malate hydro-lyase (fumarate-forming) (rxn00799_c0), EC 4.2.1.2
   L-Malate <=> H2O + Fumarate  (cytosol)
   Genes: CFLA_RS04830

7. Isocitrate:NADP+ oxidoreductase (decarboxylating) (rxn01387_c0), EC 1.1.1.42
   NADP + Isocitrate <=> NADPH + H+ + Oxalosuccinate  (cytosol)
   Genes: CFLA_RS12770

8. oxalosuccinate carboxy-lyase (2-oxoglutarate-forming) (rxn00199_c0), EC 1.1.1.42, 4.1.1.-
   H+ + Oxalosuccinate => CO2 + 2-Oxoglutarate  (cytosol)
   Genes: CFLA_RS12770

Genes: CFLA_RS12770, CFLA_RS12740, CFLA_RS12810, CFLA_RS12815, CFLA_RS04830, CFLA_RS08650, CFLA_RS05010